# Exopolysaccharide biosynthesis - Microbacterium sp. CGR1
KEGG pathway mim00543
Organism: Microbacterium sp. CGR1 (Prokaryotes > Bacteria > Actinomycetota > Microbacterium)
The steps and any description are KEGG's general ones. This genome's genes are matched to them by orthology.
Class: Metabolism > Glycan biosynthesis and metabolism

## Genes
* AKG07_02165: UDP-N-acetylmuramyl pentapeptide phosphotransferase [K02851; EC 2.7.8.33, 2.7.8.35]
* AKG07_02145: serine acetyltransferase [K00640; EC 2.3.1.30]
* AKG07_08690: hypothetical protein [K13658; EC 2.4.1.251]
* AKG07_01310: glycosyl transferase family 2 [K16557; EC 2.4.-.-]
